AGORA 1.03 Collinsella aerofaciens ATCC 25986: Pentose and glucuronate interconversions
Organism: Collinsella aerofaciens ATCC 25986
7 reactions and 6 genes.

reaction | equation | compartment | EC | gene rule | PMID
altronate hydrolase | D-Altronate => 2-Dehydro-3-deoxy-D-gluconate + H2O | cytosol | 4.2.1.7 | 411903.6.peg.727 | -
2-dehydro-3-deoxygluconokinase | 2-Dehydro-3-deoxy-D-gluconate + ATP => 2-Dehydro-3-deoxy-D-gluconate 6-phosphate + ADP + H+ | cytosol | 2.7.1.178, 2.7.1.45 | 411903.6.peg.701 | -
glucuronate isomerase (D-glucuronate) | D-glucuronate <=> D-Fructuronate | cytosol | 5.3.1.12 | 411903.6.peg.729 | -
glucuronate isomerase (D-galacturonate) | D-Galacturonate <=> D-Tagaturonate | cytosol | 5.3.1.12 | 411903.6.peg.729 | -
tagaturonate reductase | D-Altronate + NAD+ <=> H+ + NADH + D-Tagaturonate | cytosol | 1.1.1.58 | 411903.6.peg.728 | -
L-ribulose-5-phosphate 3-epimerase | L-Ribulose 5-phosphate <=> L-Xylulose 5-phosphate | cytosol | - | 411903.6.peg.1848 | -
UDPglucoseNAD+ oxidoreductase | H2O + 2 NAD+ + UDPglucose <=> 3 H+ + 2 NADH + UDP-D-glucuronate | cytosol | - | 411903.6.peg.1 | -

Genes: 411903.6.peg.727, 411903.6.peg.701, 411903.6.peg.729, 411903.6.peg.1848, 411903.6.peg.728, 411903.6.peg.1